AGORA2 Paenibacillus sp HGF5: Fructose and mannose metabolism
Organism: Paenibacillus sp HGF5
14 reactions and 23 genes.
Reactions are grouped by the subsystem they have in other AGORA2 strains.

1. D-Fructose 1-Phosphate D-Glyceraldehyde-3-Phosphate-Lyase (FBA2), EC 4.1.2.13
   D-Fructose 1-phosphate <=> Dihydroxyacetone phosphate + D-Glyceraldehyde  (cytoplasm)
   Genes: HMPREF9412_RS29210
   Rhea 30854; KEGG R02568; MetaNetX MNXR99460

2. Rhamnulose-1-phosphate aldolase (RMPA), EC 4.1.2.19
   L-Rhamnulose 1-phosphate <=> Dihydroxyacetone phosphate + (S)-lactaldehyde  (cytoplasm)
   Genes: HMPREF9412_RS18055 and HMPREF9412_RS18055
   MetaNetX MNXR84117

3. L-fucose isomerase (FCI), EC 5.3.1.25
   L-fucose <=> L-fuculose  (cytoplasm)
   Genes: HMPREF9412_RS13300
   MetaNetX MNXR2192

4. mannitol-1-phosphate 5-dehydrogenase (M1PD), EC 1.1.1.17
   D-Mannitol 1-phosphate + NAD+ <=> D-Fructose 6-phosphate + H+ + NADH  (cytoplasm)
   Genes: HMPREF9412_RS09240
   MetaNetX MNXR83262

5. Mannose-6-Phosphate Isomerase (MAN6PI), EC 5.3.1.8
   D-Mannose 6-phosphate <=> D-Fructose 6-phosphate  (cytoplasm)
   Genes: HMPREF9412_RS12130 or HMPREF9412_RS00805 or HMPREF9412_RS15585
   KEGG R01819; MetaNetX MNXR101382

6. Mannose-1-Phosphate Guanylyltransferase (GDP) (MAN1PT2), EC 2.7.7.22
   GDP + H+ + D-Mannose 1-phosphate => GDP-alpha-D-mannose(2-) + phosphate  (cytoplasm)
   Genes: HMPREF9412_RS07915 or HMPREF9412_RS27085
   Rhea 12908; KEGG R00883; MetaNetX MNXR101376

7. GDP-D-Mannose Dehydratase (GMAND), EC 4.2.1.47
   GDP-alpha-D-mannose(2-) => GDP-4-dehydro-6-deoxy-alpha-D-mannose(2-) + H2O  (cytoplasm)
   Genes: HMPREF9412_RS07950 or HMPREF9412_RS27080
   Rhea 23823; KEGG R00888; MetaNetX MNXR100377

8. Alpha-galactosidase (EC 3.2.1.22) (MANA4)
   H2O + mannotriose (beta-1,4) <=> D-Galactose + Melibiose  (cytoplasm)
   Genes: HMPREF9412_RS11765 or HMPREF9412_RS03295 or HMPREF9412_RS03370 or HMPREF9412_RS22725 or HMPREF9412_RS11705 or HMPREF9412_RS04105
   MetaNetX MNXR79744

9. Phosphomannomutase (PMANM), EC 5.4.2.8
   D-Mannose 1-phosphate <=> D-Mannose 6-phosphate  (cytoplasm)
   Genes: HMPREF9412_RS23440
   Rhea 11143; KEGG R01818; MetaNetX MNXR101729

10. L-rhamnose isomerase (RMI), EC 5.3.1.14
   L-Rhamnose <=> L-Rhamnulose  (cytoplasm)
   Genes: HMPREF9412_RS18050
   MetaNetX MNXR4630

11. rhamnulokinase (RMK), EC 2.7.1.5
   ATP + L-Rhamnulose => ADP + H+ + L-Rhamnulose 1-phosphate  (cytoplasm)
   Genes: HMPREF9412_RS13290 or HMPREF9412_RS18045
   MetaNetX MNXR4631

12. D-Sorbitol Dehydrogenase (D-Fructose Producing) (SBTD_D2), EC 1.1.1.14, 1.1.1.15
   NAD+ + D-glucitol => D-Fructose + H+ + NADH  (cytoplasm)
   Genes: HMPREF9412_RS18560
   KEGG R00875; MetaNetX MNXR104283

13. Hexokinase (D-Fructose:ATP) (HEX7), EC 2.7.1.1, 2.7.1.4
   ATP + D-Fructose => ADP + D-Fructose 6-phosphate + H+  (cytoplasm)
   KEGG R00867; MetaNetX MNXR100614

14. xylose isomerase (XYLI2), EC 5.3.1.5
   D-glucose <=> D-Fructose  (cytoplasm)
   Genes: HMPREF9412_RS22610
   MetaNetX MNXR93649

Genes: HMPREF9412_RS29210, HMPREF9412_RS13300, HMPREF9412_RS07950, HMPREF9412_RS27080, HMPREF9412_RS09240, HMPREF9412_RS07915, HMPREF9412_RS27085, HMPREF9412_RS12130, HMPREF9412_RS00805, HMPREF9412_RS15585, HMPREF9412_RS11765, HMPREF9412_RS03295, HMPREF9412_RS03370, HMPREF9412_RS22725, HMPREF9412_RS11705, HMPREF9412_RS04105, HMPREF9412_RS23440, HMPREF9412_RS18050, HMPREF9412_RS13290, HMPREF9412_RS18045, HMPREF9412_RS18055, HMPREF9412_RS18560, HMPREF9412_RS22610